Arginine and proline metabolism - Lactiplantibacillus plantarum subsp. plantarum P-8
KEGG pathway lpr00330
Organism: Lactiplantibacillus plantarum subsp. plantarum P-8 (Prokaryotes > Bacteria > Bacilli > Lactiplantibacillus)
Genes are placed on KEGG's reference pathway by orthology. The organism may not use every step.
Class: Metabolism > Amino acid metabolism

Proline biosynthesis, glutamate => proline (module M00015, complete in this genome)
(1) L-Glutamate => L-Glutamyl 5-phosphate. ATP + L-Glutamate <=> ADP + L-Glutamyl 5-phosphate (R00239, EC 2.7.2.11). Catalysed by glutamate 5-kinase: LBP_cg0015.
(2) L-Glutamyl 5-phosphate => L-Glutamate 5-semialdehyde. L-Glutamate 5-semialdehyde + Orthophosphate + NADP+ <=> L-Glutamyl 5-phosphate + NADPH + H+ (R03313, EC 1.2.1.41). Catalysed by glutamate-5-semialdehyde dehydrogenase: LBP_cg0016.
(3) L-Glutamate 5-semialdehyde <=> (S)-1-Pyrroline-5-carboxylate. L-Glutamate 5-semialdehyde <=> (S)-1-Pyrroline-5-carboxylate + H2O (R03314). Non-enzymatic.
(4) (S)-1-Pyrroline-5-carboxylate <=> L-Proline. L-Proline + NADP+ <=> (S)-1-Pyrroline-5-carboxylate + NADPH + H+ (R01251, EC 1.5.1.2). Catalysed by pyrroline-5-carboxylate reductase: LBP_cg0452.

Further reactions
* (S)-1-Pyrroline-5-carboxylate <=> L-Proline. L-Proline + NAD+ <=> (S)-1-Pyrroline-5-carboxylate + NADH + H+ (R01248, EC 1.5.1.2). Catalysed by pyrroline-5-carboxylate reductase: LBP_cg0452.
* L-1-Pyrroline-3-hydroxy-5-carboxylate => Hydroxyproline. Hydroxyproline + NAD+ <=> L-1-Pyrroline-3-hydroxy-5-carboxylate + NADH + H+ (R03291, EC 1.5.1.2). Catalysed by pyrroline-5-carboxylate reductase: LBP_cg0452.
* L-1-Pyrroline-3-hydroxy-5-carboxylate => Hydroxyproline. Hydroxyproline + NADP+ <=> L-1-Pyrroline-3-hydroxy-5-carboxylate + NADPH + H+ (R03293, EC 1.5.1.2). Catalysed by pyrroline-5-carboxylate reductase: LBP_cg0452.
* Peptide => L-Proline. Peptide + H2O <=> L-Proline + Peptide (R00135, EC 3.4.11.5). Catalysed by proline iminopeptidase: LBP_cg0075, LBP_cg0647.

Modules complete in this genome
* Proline biosynthesis, glutamate => proline (M00015)
